One subsystem of Path2Models BMID000000140515, a genome-scale metabolic model of Clostridium perfringens (strain ATCC 13124 / NCTC 8237 / Type A): 1 reaction and 4 genes.
The model assigns no subsystems; reactions are grouped by the KEGG pathway of their KEGG reaction, so a group may be only a fragment of its pathway. Arrows are two-way because the pipeline did not curate directions.

1. Acetyl-CoA:carbon-dioxide ligase (ADP-forming), EC 6.4.1.2
   H(+) + malonyl-CoA(5-) + ADP + phosphate <=> acetyl-CoA(4-) + ATP + bicarbonate  (intracellular)
   Genes: CPF_1328 or CPF_1330 or CPF_1331 or CPF_1332

Subsystem: Tetracycline biosynthesis